A KEGG organism pathway
Organism: Hymenobacter nivis (Prokaryotes > Bacteria > Bacteroidota > Hymenobacter)
Projected from a reference pathway through KEGG orthologs, so not all of it need apply to this organism.
Only part of this genome's gene assignments is listed here. (part 4 of 5)

Further reactions:
N-Acetyl-D-mannosamine 6-phosphate <=> N-Acetylneuraminate 9-phosphate. N-Acetylneuraminate 9-phosphate + Orthophosphate <=> N-Acetyl-D-mannosamine 6-phosphate + Phosphoenolpyruvate + H2O (R04435, EC 2.5.1.56). Catalysed by N-acetylneuraminate synthase: DDQ68_17445.
D-Fructose 6-phosphate <=> D-Glucosamine 6-phosphate. L-Glutamine + D-Fructose 6-phosphate <=> L-Glutamate + D-Glucosamine 6-phosphate (R00768, EC 2.6.1.16). Catalysed by glutamine---fructose-6-phosphate transaminase (isomerizing): glmS (DDQ68_15670).
UDP-N-acetyl-alpha-D-glucosamine <=> UDP-N-acetyl-3-(1-carboxyvinyl)-D-glucosamine. Phosphoenolpyruvate + UDP-N-acetyl-alpha-D-glucosamine <=> UDP-N-acetyl-3-(1-carboxyvinyl)-D-glucosamine + Orthophosphate (R00660, EC 2.5.1.7). Catalysed by UDP-N-acetylglucosamine 1-carboxyvinyltransferase: murA (DDQ68_02475).
(2R)-3-Sulfolactate <=> 3-Sulfopyruvate. (2R)-3-Sulfolactate + NAD+ <=> 3-Sulfopyruvate + NADH + H+ (R07136, EC 1.1.1.37). Catalysed by malate dehydrogenase: mdh.
N-Acetylornithine <=> L-Ornithine. N-Acetylornithine + H2O <=> Acetate + L-Ornithine (R00669, EC 3.5.1.16). Catalysed by acetylornithine deacetylase: DDQ68_00915.
L-Arginine <=> L-Ornithine + Urea. L-Arginine + H2O <=> L-Ornithine + Urea (R00551, EC 3.5.3.1). Catalysed by arginase: DDQ68_09375.
GTP <=> (8S)-3',8-Cyclo-7,8-dihydroguanosine 5'-triphosphate. GTP + S-Adenosyl-L-methionine + Reduced acceptor <=> (8S)-3',8-Cyclo-7,8-dihydroguanosine 5'-triphosphate + 5'-Deoxyadenosine + L-Methionine + Acceptor (R09394, EC 4.1.99.22). Catalysed by GTP 3',8-cyclase: moaA (DDQ68_16920).
(8S)-3',8-Cyclo-7,8-dihydroguanosine 5'-triphosphate <=> Precursor Z. (8S)-3',8-Cyclo-7,8-dihydroguanosine 5'-triphosphate + H2O <=> Precursor Z + Diphosphate (R11372, EC 4.6.1.17). Catalysed by cyclic pyranopterin monophosphate synthase: moaC (DDQ68_16900).
L-Serine <=> Pyruvate. L-Serine <=> Pyruvate + Ammonia (R00220, EC 4.3.1.17). Catalysed by L-serine dehydratase: sdaAB (DDQ68_02955), sdaAA (DDQ68_13975).
3-Aminopropanal <=> beta-Alanine. 3-Aminopropanal + NAD+ + H2O <=> beta-Alanine + NADH + H+ (R00904, EC 1.2.1.3). Catalysed by aldehyde dehydrogenase (NAD+): DDQ68_17815.
D-Glucose 1-phosphate <=> CDP-glucose. CTP + D-Glucose 1-phosphate <=> Diphosphate + CDP-glucose (R00956, EC 2.7.7.33). Catalysed by glucose-1-phosphate cytidylyltransferase: rfbF (DDQ68_16820).
CDP-3,6-dideoxy-D-glucose <=> CDP-3,6-dideoxy-D-mannose (R04266, EC 5.1.3.10). Catalysed by CDP-paratose 2-epimerase: DDQ68_04535, DDQ68_04540.
L-Histidine <=> Hercynine. L-Histidine + 3 S-Adenosyl-L-methionine + H+ <=> Hercynine + 3 S-Adenosyl-L-homocysteine (R01169, EC 2.1.1.44). Catalysed by L-histidine Nalpha-methyltransferase: egtD (DDQ68_08390).
IMP <=> Xanthosine 5'-phosphate. IMP + NAD+ + H2O <=> Xanthosine 5'-phosphate + NADH + H+ (R01130, EC 1.1.1.205). Catalysed by IMP dehydrogenase: DDQ68_12145.
1D-myo-Inositol 3-phosphate <=> myo-Inositol. 1D-myo-Inositol 3-phosphate + H2O <=> myo-Inositol + Orthophosphate (R01187, EC 3.1.3.25). Catalysed by myo-inositol-1(or 4)-monophosphatase: DDQ68_14460.
Agmatine <=> Putrescine. Agmatine + H2O <=> Putrescine + Urea (R01157, EC 3.5.3.11). Catalysed by agmatinase: DDQ68_02465.
(S)-Malate <=> Pyruvate + CO2. (S)-Malate + NADP+ <=> Pyruvate + CO2 + NADPH + H+ (R00216, EC 1.1.1.40). Catalysed by malate dehydrogenase (oxaloacetate-decarboxylating)(NADP+): DDQ68_13600.
2,5-Dioxopentanoate <=> 2-Oxoglutarate. 2,5-Dioxopentanoate + NADP+ + H2O <=> 2-Oxoglutarate + NADPH + H+ (R00264, EC 1.2.1.3). Catalysed by aldehyde dehydrogenase (NAD+): DDQ68_17815.
D-glycero-alpha-D-manno-Heptose 1,7-bisphosphate <=> D-glycero-alpha-D-manno-Heptose 1-phosphate. D-glycero-alpha-D-manno-Heptose 1,7-bisphosphate + H2O <=> D-glycero-alpha-D-manno-Heptose 1-phosphate + Orthophosphate (R09771, EC 3.1.3.83). Catalysed by D-glycero-D-manno-heptose 1,7-bisphosphate phosphatase: DDQ68_09365.
3-(Methylthio)propanoate <=> 3-(Methylthio)propanoyl-CoA. ATP + 3-(Methylthio)propanoate + CoA <=> AMP + Diphosphate + 3-(Methylthio)propanoyl-CoA (R10820, EC 6.2.1.44). Catalysed by 3-(methylthio)propionyl---CoA ligase: DDQ68_09975.
3-Phospho-D-glycerate <=> 3-Phosphonooxypyruvate. 3-Phospho-D-glycerate + NAD+ <=> 3-Phosphonooxypyruvate + NADH + H+ (R01513, EC 1.1.1.95). Catalysed by D-3-phosphoglycerate dehydrogenase / 2-oxoglutarate reductase: DDQ68_05425, DDQ68_10230.
Chorismate <=> Prephenate (R01715, EC 5.4.99.5). Catalysed by chorismate mutase: DDQ68_20890.
Phenylpyruvate <=> L-Phenylalanine. L-Phenylalanine + 2-Oxoglutarate <=> Phenylpyruvate + L-Glutamate (R00694, EC 2.6.1.1). Catalysed by aspartate aminotransferase: DDQ68_06170, DDQ68_19285, DDQ68_21285.
Succinate semialdehyde <=> Succinate. Succinate semialdehyde + NAD+ + H2O <=> Succinate + NADH + H+ (R00713, EC 1.2.1.16). Catalysed by succinate-semialdehyde dehydrogenase / glutarate-semialdehyde dehydrogenase: DDQ68_05345.
Succinate semialdehyde <=> Succinate. Succinate semialdehyde + NADP+ + H2O <=> Succinate + NADPH + H+ (R00714, EC 1.2.1.16, 1.2.1.79). Catalysed by succinate-semialdehyde dehydrogenase / glutarate-semialdehyde dehydrogenase: DDQ68_05345.
alpha-D-Glucose 6-phosphate <=> D-Glucose 1-phosphate. D-Glucose 1-phosphate <=> alpha-D-Glucose 6-phosphate (R00959, EC 5.4.2.2). Catalysed by phosphoglucomutase: DDQ68_06820, DDQ68_08335.
N-Acetyl-D-mannosamine <=> N-Acetylneuraminate. N-Acetylneuraminate + Orthophosphate <=> N-Acetyl-D-mannosamine + Phosphoenolpyruvate + H2O (R01804, EC 2.5.1.56). Catalysed by N-acetylneuraminate synthase: DDQ68_17445.
L-Glutamate 5-semialdehyde <=> L-Glutamate. L-Glutamate 5-semialdehyde + NADP+ + H2O <=> L-Glutamate + NADPH + H+ (R13148, EC 1.2.1.88). Catalysed by 1-pyrroline-5-carboxylate dehydrogenase: pruA (DDQ68_18895).
UDP-alpha-D-galactose <=> UDP-alpha-D-galactofuranose (R00505, EC 5.4.99.9). Catalysed by UDP-galactopyranose mutase: glf (DDQ68_12500).
Hexadecanoic acid <=> Palmitoyl-CoA. ATP + Hexadecanoic acid + CoA <=> AMP + Palmitoyl-CoA + Diphosphate (R01280, EC 6.2.1.3). Catalysed by long-chain-fatty-acid---CoA ligase: DDQ68_00710, DDQ68_18345.
Ubiquinone + NADH + H+ => Ubiquinol + NAD+. Ubiquinone + NADH + H+ + 4 H+ <=> Ubiquinol + NAD+ + 4 H+ (R11945, EC 7.1.1.2). Catalysed by NADH-quinone oxidoreductase subunit A: DDQ68_05265, DDQ68_18885; NADH-quinone oxidoreductase subunit B: DDQ68_18880; NADH-quinone oxidoreductase subunit C: DDQ68_18875; NADH-quinone oxidoreductase subunit D: DDQ68_18870; NADH-quinone oxidoreductase subunit E: DDQ68_18865; NADH-quinone oxidoreductase subunit F: DDQ68_18860; NADH-quinone oxidoreductase subunit G: DDQ68_18855; NADH-quinone oxidoreductase subunit H: DDQ68_05275, DDQ68_18850; NADH-quinone oxidoreductase subunit I: DDQ68_18845; NADH-quinone oxidoreductase subunit J: DDQ68_05280, DDQ68_18840; NADH-quinone oxidoreductase subunit K: DDQ68_19200; NADH-quinone oxidoreductase subunit L: DDQ68_05290, DDQ68_19205; NADH-quinone oxidoreductase subunit M: DDQ68_05295, DDQ68_19095; NADH-quinone oxidoreductase subunit N: DDQ68_05300, DDQ68_19090; NAD(P)H-quinone oxidoreductase subunit 4L: DDQ68_05285.
Plastoquinol + Oxidized plastocyanin => Plastoquinone + Reduced plastocyanin. Plastoquinol + 2 Oxidized plastocyanin + 2 H+ <=> Plastoquinone + 2 Reduced plastocyanin + 4 H+ (R03817, EC 7.1.1.6). Catalysed by cytochrome b6-f complex iron-sulfur subunit: DDQ68_05040.
2-Oxoadipate <=> Glutaryl-CoA. 2-Oxoadipate + CoA + NAD+ <=> Glutaryl-CoA + CO2 + NADH + H+ (R01933, EC 1.2.1.-). Catalysed by dihydrolipoyl dehydrogenase: lpdA; 2-oxoglutarate dehydrogenase E2 component (dihydrolipoamide succinyltransferase): DDQ68_03655, DDQ68_17400.
Malonyl-[acyl-carrier protein] + Hexadecanoyl-[acp] <=> 3-Oxostearoyl-[acp]. Hexadecanoyl-[acp] + Malonyl-[acyl-carrier protein] <=> 3-Oxostearoyl-[acp] + Acyl-carrier protein + CO2 (R07762, EC 2.3.1.179). Catalysed by 3-oxoacyl-[acyl-carrier-protein] synthase II: fabF.
(2E)-Octadecenoyl-[acp] <=> Octadecanoyl-[acyl-carrier protein]. (2E)-Octadecenoyl-[acp] + NADH + H+ <=> Octadecanoyl-[acyl-carrier protein] + NAD+ (R07765, EC 1.3.1.9). Catalysed by enoyl-[acyl-carrier protein] reductase I: DDQ68_20720.
Acetoacetyl-CoA <=> Acetoacetate. Succinyl-CoA + Acetoacetate <=> Succinate + Acetoacetyl-CoA (R00410, EC 2.8.3.5). Catalysed by 3-oxoacid CoA-transferase subunit A: DDQ68_10480.
Propanoyl-CoA <=> Propanoyl phosphate. Propanoyl-CoA + Orthophosphate <=> Propanoyl phosphate + CoA (R00921, EC 2.3.1.8). Catalysed by phosphate acetyltransferase: DDQ68_18335.
Propanoyl-CoA <=> 2-Methylacetoacetyl-CoA. Propanoyl-CoA + Acetyl-CoA <=> CoA + 2-Methylacetoacetyl-CoA (R00927, EC 2.3.1.16). Catalysed by acetyl-CoA acyltransferase: DDQ68_18360.
Fumarate <=> L-Aspartate. L-Aspartate <=> Fumarate + Ammonia (R00490, EC 4.3.1.1). Catalysed by aspartate ammonia-lyase: aspA (DDQ68_02920).
L-Glutamate <=> L-Glutamine. L-Glutamine + H2O <=> L-Glutamate + Ammonia (R00256, EC 3.5.1.2, 6.3.5.5). Catalysed by carbamoyl-phosphate synthase large subunit: DDQ68_03775; carbamoyl-phosphate synthase small subunit: DDQ68_03760; phosphoribosylformylglycinamidine synthase subunit PurQ / glutaminase: DDQ68_17940.
2-Oxoglutaramate <=> 2-Oxoglutarate. 2-Oxoglutaramate + H2O <=> 2-Oxoglutarate + Ammonia (R00269, EC 3.5.1.3). Catalysed by omega-amidase: DDQ68_17690.
L-Glutamate <=> D-Glutamate (R00260, EC 5.1.1.3). Catalysed by glutamate racemase: murI (DDQ68_08235).
2-Oxoglutarate <=> L-Glutamate. 2 L-Glutamate + NADP+ <=> L-Glutamine + 2-Oxoglutarate + NADPH + H+ (R00114, EC 1.4.1.13). Catalysed by glutamate synthase (NADPH) small chain: gltD.
L-Glutamate <=> (S)-1-Pyrroline-5-carboxylate. (S)-1-Pyrroline-5-carboxylate + NAD+ + 2 H2O <=> L-Glutamate + NADH + H+ (R00707, EC 1.2.1.88). Catalysed by 1-pyrroline-5-carboxylate dehydrogenase: pruA.
2-Oxoglutarate <=> L-Glutamate. L-Glutamate + NAD+ + H2O <=> 2-Oxoglutarate + Ammonia + NADH + H+ (R00243, EC 1.4.1.3). Catalysed by glutamate dehydrogenase (NAD(P)+): DDQ68_14850.
(4R)-4-Hydroxy-2-oxoglutarate <=> L-erythro-4-Hydroxyglutamate. L-erythro-4-Hydroxyglutamate + 2-Oxoglutarate <=> (4R)-4-Hydroxy-2-oxoglutarate + L-Glutamate (R05052, EC 2.6.1.1). Catalysed by aspartate aminotransferase: DDQ68_06170, DDQ68_19285, DDQ68_21285.
L-erythro-4-Hydroxyglutamate <=> L-1-Pyrroline-3-hydroxy-5-carboxylate. L-1-Pyrroline-3-hydroxy-5-carboxylate + NAD+ + 2 H2O <=> L-erythro-4-Hydroxyglutamate + NADH + H+ (R04444, EC 1.2.1.88). Catalysed by 1-pyrroline-5-carboxylate dehydrogenase: pruA.
L-erythro-4-Hydroxyglutamate <=> L-1-Pyrroline-3-hydroxy-5-carboxylate. L-1-Pyrroline-3-hydroxy-5-carboxylate + NADP+ + 2 H2O <=> L-erythro-4-Hydroxyglutamate + NADPH + H+ (R04445, EC 1.2.1.88). Catalysed by 1-pyrroline-5-carboxylate dehydrogenase: pruA.
L-erythro-4-Hydroxyglutamate <=> L-4-Hydroxyglutamate semialdehyde. L-erythro-4-Hydroxyglutamate + NADH + H+ <=> L-4-Hydroxyglutamate semialdehyde + NAD+ + H2O (R05051, EC 1.2.1.88). Catalysed by 1-pyrroline-5-carboxylate dehydrogenase: pruA.
Glycine <=> L-Threonine. L-Threonine <=> Glycine + Acetaldehyde (R00751, EC 4.1.2.48). Catalysed by threonine aldolase: DDQ68_08685.
Acetate <=> Acetyl adenylate. ATP + Acetate <=> Diphosphate + Acetyl adenylate (R00316, EC 6.2.1.1). Catalysed by acetyl-CoA synthetase: acs.
Acetyl adenylate <=> Acetyl-CoA. Acetyl adenylate + CoA <=> AMP + Acetyl-CoA (R00236, EC 6.2.1.1). Catalysed by acetyl-CoA synthetase: acs.
Acetaldehyde <=> Acetate. Acetaldehyde + NAD+ + H2O <=> Acetate + NADH + H+ (R00710, EC 1.2.1.3). Catalysed by aldehyde dehydrogenase (NAD+): DDQ68_17815.
Acetaldehyde <=> Acetate. Acetaldehyde + NADP+ + H2O <=> Acetate + NADPH + H+ (R00711, EC 1.2.1.-). Catalysed by aldehyde dehydrogenase: DDQ68_19605.
Pyruvate <=> Acetyl-CoA. Pyruvate + CoA + NAD+ <=> Acetyl-CoA + CO2 + NADH + H+ (R00209, EC 1.2.1.104). Catalysed by pyruvate dehydrogenase E1 component subunit alpha: pdhA (DDQ68_15445); pyruvate dehydrogenase E1 component subunit beta: DDQ68_04365; dihydrolipoyl dehydrogenase: lpdA; pyruvate dehydrogenase E2 component (dihydrolipoyllysine-residue acetyltransferase): DDQ68_08825.
Pyruvate <=> L-Cysteine. L-Cysteine + H2O <=> Hydrogen sulfide + Pyruvate + Ammonia (R00782, EC 4.4.1.1). Catalysed by cystathionine gamma-lyase: DDQ68_11665.
L-Cystine <=> Thiocysteine. L-Cystine + H2O <=> Pyruvate + Ammonia + Thiocysteine (R02408, EC 4.4.1.1). Catalysed by cystathionine gamma-lyase: DDQ68_11665.
L-Cysteate <=> 3-Sulfopyruvate. L-Cysteate + 2-Oxoglutarate <=> 3-Sulfopyruvate + L-Glutamate (R02433, EC 2.6.1.1). Catalysed by aspartate aminotransferase: DDQ68_06170, DDQ68_19285, DDQ68_21285.
3-Sulfinylpyruvate <=> 3-Sulfino-L-alanine. 3-Sulfino-L-alanine + 2-Oxoglutarate <=> 3-Sulfinylpyruvate + L-Glutamate (R02619, EC 2.6.1.1). Catalysed by aspartate aminotransferase: DDQ68_06170, DDQ68_19285, DDQ68_21285.
Mercaptopyruvate <=> L-Cysteine. L-Cysteine + 2-Oxoglutarate <=> Mercaptopyruvate + Glutamate (R00896, EC 2.6.1.1). Catalysed by aspartate aminotransferase: DDQ68_06170, DDQ68_19285, DDQ68_21285.
Phosphoenolpyruvate <=> Pyruvate. Nucleoside triphosphate + Pyruvate <=> NDP + Phosphoenolpyruvate (R02320, EC 2.7.1.40). Catalysed by pyruvate kinase: pyk.
L-Threonine O-3-phosphate <=> D-1-Aminopropan-2-ol O-phosphate. L-Threonine O-3-phosphate <=> D-1-Aminopropan-2-ol O-phosphate + CO2 (R06530, EC 4.1.1.81). Catalysed by threonine-phosphate decarboxylase: DDQ68_01220, DDQ68_09715.
2-Oxoglutarate <=> Succinyl-CoA. 2-Oxoglutarate + CoA + NAD+ <=> Succinyl-CoA + CO2 + NADH + H+ (R08549, EC 1.2.1.105). Catalysed by 2-oxoglutarate dehydrogenase E1 component: DDQ68_17385; dihydrolipoyl dehydrogenase: lpdA; 2-oxoglutarate dehydrogenase E2 component (dihydrolipoamide succinyltransferase): DDQ68_03655, DDQ68_17400.
D-Glutamate <=> D-Glutamine. D-Glutamine + H2O <=> D-Glutamate + Ammonia (R01579, EC 3.5.1.2). Catalysed by phosphoribosylformylglycinamidine synthase subunit PurQ / glutaminase: DDQ68_17940.
(S)-Methylmalonate semialdehyde <=> Methylmalonate. (S)-Methylmalonate semialdehyde + NAD+ + H2O <=> Methylmalonate + NADH + H+ (R03869, EC 1.2.1.3). Catalysed by aldehyde dehydrogenase (NAD+): DDQ68_17815.
Phenylpyruvate <=> 2-Hydroxyphenylacetate. Phenylpyruvate + Oxygen <=> 2-Hydroxyphenylacetate + CO2 (R01372, EC 1.13.11.27). Catalysed by 4-hydroxyphenylpyruvate dioxygenase: hppD.
2-Phenylacetamide <=> Phenylacetic acid. 2-Phenylacetamide + H2O <=> Phenylacetic acid + Ammonia (R02540, EC 3.5.1.4). Catalysed by amidase: DDQ68_10275.
L-Phenylalanine <=> 2-Phenylacetamide. L-Phenylalanine + Oxygen <=> 2-Phenylacetamide + CO2 (R00698, EC 1.11.1.21). Catalysed by catalase-peroxidase: katG (DDQ68_06850), katG (DDQ68_19795), katG (DDQ68_21840).
Mandelonitrile <=> Prunasin. Prunasin + H2O <=> Mandelonitrile + D-Glucose (R02558, EC 3.2.1.21). Catalysed by beta-glucosidase: DDQ68_06175, DDQ68_06610; beta-glucosidase: DDQ68_06885.
Prunasin <=> Amygdalin. Prunasin + D-Glucose <=> Amygdalin + H2O (R02985, EC 3.2.1.21). Catalysed by beta-glucosidase: DDQ68_06175, DDQ68_06610; beta-glucosidase: DDQ68_06885.
Quercetin <=> Isoquercitrin. Isoquercitrin + H2O <=> Quercetin + beta-D-Glucose (R13065, EC 3.2.1.21). Catalysed by beta-glucosidase: DDQ68_06175, DDQ68_06610; beta-glucosidase: DDQ68_06885.
4-Coumaryl alcohol <=> p-Hydroxyphenyl lignin (R04007, EC 1.11.1.21). Catalysed by catalase-peroxidase: katG.
Coniferyl alcohol <=> Guaiacyl lignin (R02596, EC 1.11.1.21). Catalysed by catalase-peroxidase: katG.
Sinapyl alcohol <=> Syringyl lignin (R03919, EC 1.11.1.21). Catalysed by catalase-peroxidase: katG.
Itaconate <=> Itaconyl-CoA. ATP + Itaconate + CoA <=> ADP + Orthophosphate + Itaconyl-CoA (R02404, EC 6.2.1.5). Catalysed by succinyl-CoA synthetase alpha subunit: DDQ68_19435; succinyl-CoA synthetase beta subunit: DDQ68_00380.
GDP <=> GTP. GTP + Pyruvate <=> GDP + Phosphoenolpyruvate (R00430, EC 2.7.1.40). Catalysed by pyruvate kinase: pyk.
Guanine <=> GMP. GMP + Diphosphate <=> Guanine + 5-Phospho-alpha-D-ribose 1-diphosphate (R01229, EC 2.4.2.8). Catalysed by hypoxanthine phosphoribosyltransferase: hpt (DDQ68_20395).
Xanthine <=> Xanthosine 5'-phosphate. Xanthosine 5'-phosphate + Diphosphate <=> Xanthine + 5-Phospho-alpha-D-ribose 1-diphosphate (R02142, EC 2.4.2.8). Catalysed by hypoxanthine phosphoribosyltransferase: hpt.
Xanthosine <=> Xanthine. Xanthosine + Orthophosphate <=> Xanthine + alpha-D-Ribose 1-phosphate (R02297, EC 2.4.2.1). Catalysed by purine-nucleoside phosphorylase: DDQ68_21430.
dGTP <=> dGMP. dGTP + H2O <=> dGMP + Diphosphate (R01855, EC 3.6.1.-). Catalysed by XTP/dITP diphosphohydrolase: rdgB (DDQ68_11960).
Deoxyguanosine <=> Guanine. Deoxyguanosine + Orthophosphate <=> Guanine + 2-Deoxy-D-ribose 1-phosphate (R01969, EC 2.4.2.1). Catalysed by purine-nucleoside phosphorylase: DDQ68_21430.
Tetrahydrofolate <=> 5,10-Methenyltetrahydrofolate. 5'-Phosphoribosylglycinamide + 5,10-Methenyltetrahydrofolate + H2O <=> 5'-Phosphoribosyl-N-formylglycinamide + Tetrahydrofolate (R04326, EC 2.1.2.2). Catalysed by phosphoribosylglycinamide formyltransferase 1: purN.
AMP <=> Adenine. AMP + H2O <=> Adenine + D-Ribose 5-phosphate (R00182, EC 3.2.2.4). Catalysed by AMP nucleosidase: DDQ68_02545.
Adenosine <=> Adenine. Adenosine + Orthophosphate <=> Adenine + alpha-D-Ribose 1-phosphate (R01561, EC 2.4.2.1). Catalysed by purine-nucleoside phosphorylase: DDQ68_21430.
dATP <=> dADP. dATP + Pyruvate <=> dADP + Phosphoenolpyruvate (R01138, EC 2.7.1.40). Catalysed by pyruvate kinase: pyk.
dADP <=> dAMP. ATP + dAMP <=> ADP + dADP (R01547, EC 2.7.4.3). Catalysed by adenylate kinase: DDQ68_20400.
Deoxyadenosine <=> Adenine. Deoxyadenosine + Orthophosphate <=> Adenine + 2-Deoxy-D-ribose 1-phosphate (R02557, EC 2.4.2.1). Catalysed by purine-nucleoside phosphorylase: DDQ68_21430.
dAMP <=> Deoxyadenosine. ATP + Deoxyadenosine <=> ADP + dAMP (R02089, EC 2.7.1.76). Catalysed by deoxyadenosine/deoxycytidine kinase: DDQ68_21100.
Hypoxanthine <=> Adenine. Adenine + H2O <=> Hypoxanthine + Ammonia (R01244, EC 3.5.4.2). Catalysed by adenine deaminase: ade (DDQ68_19450).
Hypoxanthine <=> Deoxyinosine. Deoxyinosine + Orthophosphate <=> Hypoxanthine + 2-Deoxy-D-ribose 1-phosphate (R02748, EC 2.4.2.1). Catalysed by purine-nucleoside phosphorylase: DDQ68_21430.
IMP <=> Hypoxanthine. IMP + Diphosphate <=> Hypoxanthine + 5-Phospho-alpha-D-ribose 1-diphosphate (R01132, EC 2.4.2.8). Catalysed by hypoxanthine phosphoribosyltransferase: hpt.
3-Methyl-2-oxobutanoic acid <=> [Dihydrolipoyllysine-residue (2-methylpropanoyl)transferase] S-(2-methylpropanoyl)dihydrolipoyllysine. 3-Methyl-2-oxobutanoic acid + Enzyme N6-(lipoyl)lysine <=> [Dihydrolipoyllysine-residue (2-methylpropanoyl)transferase] S-(2-methylpropanoyl)dihydrolipoyllysine + CO2 (R01701, EC 1.2.4.4). Catalysed by 2-oxoisovalerate dehydrogenase E1 component: DDQ68_17220.
2-Oxobutanoate <=> 2-(alpha-Hydroxypropyl)thiamine diphosphate. 2-Oxobutanoate + Thiamin diphosphate <=> 2-(alpha-Hydroxypropyl)thiamine diphosphate + CO2 (R10996, EC 1.2.4.4). Catalysed by 2-oxoisovalerate dehydrogenase E1 component: DDQ68_17220.
2-(alpha-Hydroxypropyl)thiamine diphosphate <=> Enzyme N6-(S-propyldihydrolipoyl)lysine. 2-(alpha-Hydroxypropyl)thiamine diphosphate + Enzyme N6-(lipoyl)lysine <=> Enzyme N6-(S-propyldihydrolipoyl)lysine + Thiamin diphosphate (R10997, EC 1.2.4.4). Catalysed by 2-oxoisovalerate dehydrogenase E1 component: DDQ68_17220.
(S)-3-Methyl-2-oxopentanoic acid <=> [Dihydrolipoyllysine-residue (2-methylpropanoyl)transferase] S-(2-methylbutanoyl)dihydrolipoyllysine. (S)-3-Methyl-2-oxopentanoic acid + Enzyme N6-(lipoyl)lysine <=> [Dihydrolipoyllysine-residue (2-methylpropanoyl)transferase] S-(2-methylbutanoyl)dihydrolipoyllysine + CO2 (R04225, EC 1.2.4.4). Catalysed by 2-oxoisovalerate dehydrogenase E1 component: DDQ68_17220.
alpha-D-Glucose <=> D-Fructose (R00878, EC 5.3.1.5). Catalysed by xylose isomerase: xylA (DDQ68_00670).
D-Fructose 1-phosphate <=> Glycerone phosphate. D-Fructose 1-phosphate <=> Glycerone phosphate + D-Glyceraldehyde (R02568, EC 4.1.2.13). Catalysed by fructose-bisphosphate aldolase, class I: DDQ68_03115; fructose-bisphosphate aldolase, class II: fbaA.
alpha-D-Glucose <=> beta-D-Glucose (R01602, EC 5.1.3.3). Catalysed by aldose 1-epimerase: DDQ68_05655.
alpha-D-Glucose <=> Dextrin. Dextrin + H2O <=> D-Glucose + Dextrin (R01791, EC 3.2.1.3). Catalysed by glucan 1,4-alpha-glucosidase: DDQ68_01750.
CTP <=> CMP. CTP + H2O <=> CMP + Diphosphate (R00515, EC 3.6.1.-). Catalysed by nucleoside triphosphate pyrophosphatase: maf (DDQ68_02995).
CMP <=> Cytidine. ATP + Cytidine <=> ADP + CMP (R00513, EC 2.7.1.48). Catalysed by uridine kinase: DDQ68_11965.
CMP <=> Cytidine. UTP + Cytidine <=> UDP + CMP (R00516). Catalysed by uridine kinase: DDQ68_11965.
CMP <=> Cytidine. GTP + Cytidine <=> GDP + CMP (R00517, EC 2.7.1.48). Catalysed by uridine kinase: DDQ68_11965.
CMP <=> Cytidine. dATP + Cytidine <=> dADP + CMP (R01548). Catalysed by uridine kinase: DDQ68_11965.
CMP <=> Cytidine. dGTP + Cytidine <=> dGDP + CMP (R02091). Catalysed by uridine kinase: DDQ68_11965.
CMP <=> Cytidine. dCTP + Cytidine <=> dCDP + CMP (R02371). Catalysed by uridine kinase: DDQ68_11965.
CMP <=> Cytidine. dUTP + Cytidine <=> dUDP + CMP (R02372). Catalysed by uridine kinase: DDQ68_11965.
dCTP <=> dUTP. dCTP + H2O <=> dUTP + Ammonia (R02325, EC 3.5.4.13). Catalysed by dCTP deaminase: DDQ68_06270.
L-Serine <=> Dehydroalanine. L-Serine <=> Dehydroalanine + H2O (R00590, EC 4.3.1.17). Catalysed by L-serine dehydratase: sdaAB, sdaAA.
L-Serine <=> 5,10-Methylenetetrahydromethanopterin. L-Serine + 5,6,7,8-Tetrahydromethanopterin <=> 5,10-Methylenetetrahydromethanopterin + Glycine + H2O (R09099, EC 2.1.2.1). Catalysed by glycine hydroxymethyltransferase: glyA.
Chitobiose <=> N-Acetyl-D-glucosamine. Chitobiose + H2O <=> 2 N-Acetyl-D-glucosamine (R00022, EC 3.2.1.52). Catalysed by hexosaminidase: DDQ68_00530.
Uroporphyrinogen I <=> Coproporphyrinogen I. Uroporphyrinogen I <=> Coproporphyrinogen I + 4 CO2 (R04972, EC 4.1.1.37). Catalysed by uroporphyrinogen decarboxylase: hemE.
Heme <=> Heme O. Heme + H2O + trans,trans-Farnesyl diphosphate <=> Heme O + Diphosphate (R07411, EC 2.5.1.141). Catalysed by heme o synthase: cyoE (DDQ68_10670).
Heme O <=> Heme A. Heme O + H2O + 2 Acceptor <=> Heme A + 2 Reduced acceptor (R07412, EC 1.17.99.9). Catalysed by heme a synthase: DDQ68_10675.
Hydroxyproline <=> L-1-Pyrroline-3-hydroxy-5-carboxylate. Hydroxyproline + NAD+ <=> L-1-Pyrroline-3-hydroxy-5-carboxylate + NADH + H+ (R03291, EC 1.5.1.2). Catalysed by pyrroline-5-carboxylate reductase: proC.
Hydroxyproline <=> L-1-Pyrroline-3-hydroxy-5-carboxylate. Hydroxyproline + NADP+ <=> L-1-Pyrroline-3-hydroxy-5-carboxylate + NADPH + H+ (R03293, EC 1.5.1.2). Catalysed by pyrroline-5-carboxylate reductase: proC.
alpha-D-Ribose 1-phosphate <=> D-Ribose 5-phosphate (R01057, EC 5.4.2.2). Catalysed by phosphoglucomutase: DDQ68_06820, DDQ68_08335.
UMP <=> UTP. UTP + H2O <=> UMP + Diphosphate (R00662, EC 3.6.1.-). Catalysed by nucleoside triphosphate pyrophosphatase: maf.
UMP <=> Uridine. UTP + Uridine <=> UDP + UMP (R00967). Catalysed by uridine kinase: DDQ68_11965.
UMP <=> Uridine. GTP + Uridine <=> GDP + UMP (R00968, EC 2.7.1.48). Catalysed by uridine kinase: DDQ68_11965.
UMP <=> Uridine. ITP + Uridine <=> IDP + UMP (R00970). Catalysed by uridine kinase: DDQ68_11965.
UMP <=> Uridine. dGTP + Uridine <=> dGDP + UMP (R01880). Catalysed by uridine kinase: DDQ68_11965.
UMP <=> Uridine. dTTP + Uridine <=> dTDP + UMP (R02097). Catalysed by uridine kinase: DDQ68_11965.
UMP <=> Uridine. dCTP + Uridine <=> dCDP + UMP (R02327). Catalysed by uridine kinase: DDQ68_11965.
UMP <=> Uridine. dUTP + Uridine <=> dUDP + UMP (R02332). Catalysed by uridine kinase: DDQ68_11965.
Thiamin diphosphate <=> Thiamin monophosphate. Thiamin diphosphate + H2O <=> Thiamin monophosphate + Orthophosphate (R00615, EC 3.6.1.-). Catalysed by ribosome biogenesis GTPase / thiamine phosphate phosphatase: rsgA.
Thiamin diphosphate <=> Thiamin triphosphate. Thiamin diphosphate + ADP <=> Thiamin triphosphate + AMP (R11319, EC 2.7.4.3). Catalysed by adenylate kinase: DDQ68_20400.
Inositol 1-phosphate <=> myo-Inositol. Inositol 1-phosphate + H2O <=> myo-Inositol + Orthophosphate (R01185, EC 3.1.3.25). Catalysed by myo-inositol-1(or 4)-monophosphatase: DDQ68_14460.
UDP-N-acetylmuramoyl-L-alanyl-gamma-D-glutamyl-meso-2,6-diaminopimelate <=> UDP-N-acetylmuramoyl-L-alanyl-D-glutamyl-6-carboxy-L-lysyl-D-alanyl-D-alanine. ATP + UDP-N-acetylmuramoyl-L-alanyl-gamma-D-glutamyl-meso-2,6-diaminopimelate + D-Alanyl-D-alanine <=> ADP + Orthophosphate + UDP-N-acetylmuramoyl-L-alanyl-D-glutamyl-6-carboxy-L-lysyl-D-alanyl-D-alanine (R04617, EC 6.3.2.10). Catalysed by UDP-N-acetylmuramoyl-tripeptide--D-alanyl-D-alanine ligase: DDQ68_17675.
UDP-N-acetylmuramoyl-L-alanyl-D-glutamyl-6-carboxy-L-lysyl-D-alanyl-D-alanine <=> Undecaprenyl-diphospho-N-acetylmuramoyl-L-alanyl-D-glutamyl-meso-2,6-diaminopimeloyl-D-alanyl-D-alanine. UDP-N-acetylmuramoyl-L-alanyl-D-glutamyl-6-carboxy-L-lysyl-D-alanyl-D-alanine + di-trans,poly-cis-Undecaprenyl phosphate <=> UMP + Undecaprenyl-diphospho-N-acetylmuramoyl-L-alanyl-D-glutamyl-meso-2,6-diaminopimeloyl-D-alanyl-D-alanine (R05630, EC 2.7.8.13). Catalysed by phospho-N-acetylmuramoyl-pentapeptide-transferase: DDQ68_22155.
Undecaprenyl-diphospho-N-acetylmuramoyl-L-alanyl-D-glutamyl-meso-2,6-diaminopimeloyl-D-alanyl-D-alanine <=> Undecaprenyl-diphospho-N-acetylmuramoyl-(N-acetylglucosamine)-L-alanyl-D-glutamyl-meso-2,6-diaminopimeloyl-D-alanyl-D-alanine. Undecaprenyl-diphospho-N-acetylmuramoyl-L-alanyl-D-glutamyl-meso-2,6-diaminopimeloyl-D-alanyl-D-alanine + UDP-N-acetyl-alpha-D-glucosamine <=> Undecaprenyl-diphospho-N-acetylmuramoyl-(N-acetylglucosamine)-L-alanyl-D-glutamyl-meso-2,6-diaminopimeloyl-D-alanyl-D-alanine + UDP (R05032, EC 2.4.1.227). Catalysed by UDP-N-acetylglucosamine--N-acetylmuramyl-(pentapeptide) pyrophosphoryl-undecaprenol N-acetylglucosamine transferase: murG (DDQ68_22170).
Sucrose <=> D-Glucose + D-Fructose. Sucrose + H2O <=> D-Fructose + D-Glucose (R00801, EC 3.2.1.20). Catalysed by alpha-glucosidase: DDQ68_10115.
UDP-glucose <=> alpha,alpha'-Trehalose 6-phosphate. UDP-glucose + alpha-D-Glucose 6-phosphate <=> UDP + alpha,alpha'-Trehalose 6-phosphate (R02737, EC 2.4.1.15). Catalysed by trehalose 6-phosphate synthase/phosphatase: DDQ68_00980.
alpha,alpha'-Trehalose 6-phosphate <=> alpha,alpha-Trehalose. alpha,alpha'-Trehalose 6-phosphate + H2O <=> alpha,alpha-Trehalose + Orthophosphate (R02778, EC 3.1.3.12). Catalysed by trehalose 6-phosphate synthase/phosphatase: DDQ68_00980.

Name of this pathway: Metabolic pathways - Hymenobacter nivis
KEGG pathway hnv01100
